Butanoate metabolism in Neisseria zoodegmatis
Subsystem of 326523.5 (emmamglass/ProbioticsAndWomensHealth), a genome-scale metabolic model of Neisseria zoodegmatis. It holds 5 reactions and 2 genes.
The model file names no subsystems; reactions are grouped by the subsystem or pathway that their identifiers have in BiGG, VMH, KEGG or MetaCyc, so a group may be only a fragment of its pathway.
Gene identifiers with a prefix, such as nzo:SAMEA4504057_0443, appear to be sequence matches in KEGG and can belong to other species.

- Butanal + NAD + CoA ⇌ Butyryl-CoA + NADH + H+ in the cytosol. butanal dehydrogenase (EC 1.2.1.10, 1.2.1.57, 1.2.1.87), encoded by nzo:SAMEA4504057_0443.
- (S,S)-2,3-Butanediol + NAD ⇌ NADH + H+ + ACTN in the cytosol. (S,S)-Butane-2,3-diol:NAD+ oxidoreductase (EC 1.1.1.76), encoded by nzo:SAMEA4504057_0615.
- ACTN + NAD ⇌ DTYL + NADH + H+ in the cytosol. Acetoin:NAD+ oxidoreductase (EC 1.1.1.-, 1.1.1.304, 1.1.1.5), encoded by nzo:SAMEA4504057_0615.
- (-)-acetoin + NAD ⇌ NADH + H+ + DTYL in the cytosol. (R)-Acetoin:NAD+ oxidoreductase (EC 1.1.1.303), encoded by nzo:SAMEA4504057_0615.
- BDOH + NAD ⇌ NADH + H+ + ACTN in the cytosol. (R,R)-Butane-2,3-diol:NAD+ oxidoreductase (EC 1.1.1.4), encoded by nzo:SAMEA4504057_0615.